AGORA2 Prevotella oris C735: Methionine and cysteine metabolism
Organism: Prevotella oris C735
15 reactions and 11 genes.
Reactions are grouped by the subsystem they have in other AGORA2 strains.

1. S-adenosylhomocysteine nucleosidase reversible (AHCYSNS_r), EC 3.2.2.9
   S-Adenosyl-L-homocysteine + H2O <-> Adenine + S-Ribosyl-L-homocysteine  (cytoplasm)
   Genes: HMPREF0665_RS04025 and HMPREF0665_RS04025
   MetaNetX MNXR579

2. S-ribosylhomocysteine cleavage enzyme (RHCCE), EC 4.4.1.21
   S-Ribosyl-L-homocysteine -> 4,5-dihydroxy-2,3-pentanedione + L-homocysteine  (cytoplasm)
   Genes: HMPREF0665_RS04020
   MetaNetX MNXR4623

3. O-Acetyl-L-homoserine acetate-lyase (AHSERL3), EC 2.5.1.49
   O-Acetyl-L-homoserine + Reduced thioredoxin + thiosulfate(2-) <-> Acetate + H+ + L-homocysteine + Sulfite + Oxidized thioredoxin  (cytoplasm)
   Genes: HMPREF0665_RS02285
   MetaNetX MNXR93985

4. cysteine synthase (Thiosulfate) (CYSS3r), EC 2.5.1.47
   O-Acetyl-L-serine + Reduced thioredoxin + thiosulfate(2-) <-> Acetate + L-cysteine + H+ + Sulfite + Oxidized thioredoxin  (cytoplasm)
   Genes: HMPREF0665_RS05840
   MetaNetX MNXR82091

5. Cysteine Desulfhydrase (CYSDS), EC 4.4.1.1
   L-cysteine + H2O -> Hydrogen sulfide + Ammonium + Pyruvate  (cytoplasm)
   Genes: HMPREF0665_RS03565
   MetaNetX MNXR82085

6. O-acetylhomoserine (thiol)-lyase (AHSERL2), EC 2.5.1.49
   O-Acetyl-L-homoserine + Hydrogen sulfide -> Acetate + H+ + L-homocysteine  (cytoplasm)
   Genes: HMPREF0665_RS02285
   MetaNetX MNXR30666

7. 5-MethyltetrahydrofolateL-homocysteine S-methyltransferase (METSr), EC 2.1.1.13
   5-Methyltetrahydrofolate + L-homocysteine <-> H+ + L-methionine + 5,6,7,8-Tetrahydrofolate  (cytoplasm)
   Genes: HMPREF0665_RS14625
   MetaNetX MNXR3495

8. Methionine Adenosyltransferase (METAT), EC 2.5.1.6
   ATP + H2O + L-methionine -> S-Adenosyl-L-methionine + phosphate + Diphosphate  (cytoplasm)
   Genes: HMPREF0665_RS08890
   Rhea 21083; KEGG R00177; MetaNetX MNXR101407

9. L-methionine-S-oxide reductase, reversible (METSOXR1r), EC 1.8.4.13, 1.8.4.14
   L-Methionine Sulfoxide + Reduced thioredoxin <-> H2O + L-methionine + Oxidized thioredoxin  (cytoplasm)
   Genes: HMPREF0665_RS10390
   MetaNetX MNXR83306

10. cysteine synthase (CYSS), EC 2.5.1.47
   O-Acetyl-L-serine + Hydrogen sulfide -> Acetate + L-cysteine + H+  (cytoplasm)
   Genes: HMPREF0665_RS05840
   MetaNetX MNXR30965

11. O-succinylhomoserine lyase (H2S), irreversible (SHSL2), EC 4.2.99.9
   Hydrogen sulfide + O-Succinyl-L-homoserine -> H+ + L-homocysteine + Succinate  (cytoplasm)
   Genes: HMPREF0665_RS02285
   MetaNetX MNXR32404

12. cystathionine b-lyase (CYSTL), EC 4.4.1.8
   L-cystathionine + H2O -> L-homocysteine + Ammonium + Pyruvate  (cytoplasm)
   Genes: HMPREF0665_RS03565
   MetaNetX MNXR93712

13. homoserine O-succinyltransferase (HSST), EC 2.3.1.46
   L-homoserine + Succinyl-CoA -> CoA + O-Succinyl-L-homoserine  (cytoplasm)
   Genes: HMPREF0665_RS00955
   MetaNetX MNXR3051

14. Serine acetyltransferase (EC 2.3.1.30) (SERATi)
   Acetyl-CoA + L-serine -> O-Acetyl-L-serine + CoA  (cytoplasm)
   Genes: HMPREF0665_RS03380
   MetaNetX MNXR4808

15. L-Serine Ammonia-Lyase Ec:4.3.1.17 (r0060)
   L-serine -> Ammonium + Pyruvate  (cytoplasm)
   Genes: HMPREF0665_RS01645 and HMPREF0665_RS01645
   MetaNetX MNXR84190